One subsystem of 1170318.3 (emmamglass/PATHGENN), a genome-scale metabolic model of Cutibacterium avidum 44067: 22 reactions and 26 genes.
The model file names no subsystems; reactions are grouped by the subsystem or pathway that their identifiers have in BiGG, VMH, KEGG or MetaCyc, so a group may be only a fragment of its pathway.
Gene identifiers with a prefix, such as pra:PALO_09275, appear to be sequence matches in KEGG and can belong to other species.

reaction | equation | compartment | EC | gene rule | PMID
Aminoacetone:Oxygen Oxidoreductase(Deaminating) | Aminoacetone + H2O + O2 → 2-Oxopropanal + NH3 + H2O2 | cytosol | 1.4.3.21, 1.4.3.4 | pra:PALO_09275 | -
ATP:L-homoserine O-phosphotransferase | ATP + L-Homoserine → ADP + H+ + O-Phospho-L-homoserine | cytosol | 2.7.1.39 | pra:PALO_04675 | -
O-Phospho-L-homoserine phospho-lyase (adding water) | O-Phospho-L-homoserine + H2O → L-Threonine + Phosphate | cytosol | 4.2.3.1, 4.2.99.2 | pra:PALO_04670 or mchi:AN480_09460 | -
L-serine dehydratase | L-Threonine → NH3 + 2-Oxobutyrate | cytosol | 4.3.1.19 | pra:PALO_08915 | -
L-Threonine:NAD+ oxidoreductase | NAD + L-Threonine ⇌ L-2-Amino-acetoacetate + NADH + H+ | cytosol | 1.1.1.103 | pra:PALO_08610 | -
Acetyl-Coa:Glycine C-Acetyltransferase | Acetyl-CoA + Glycine ⇌ CoA + L-2-Amino-acetoacetate | cytosol | 2.3.1.29 | pra:PALO_08605 | -
L-O-Phosphoserine phosphohydrolase | phosphoserine + H2O → Phosphate + L-Serine | cytosol | 3.1.3.3 | pra:PALO_00730 | -
Tryptophan Synthase | L-Serine + Indoleglycerol phosphate ⇌ H2O + L-Tryptophan + Glyceraldehyde3-phosphate | cytosol | 4.2.1.20 | pra:PALO_05280 or pra:PALO_05275 | -
L-Serine Ammonia-Lyase | L-Serine → NH3 + Pyruvate | cytosol | 4.2.1.13, 4.3.1.17, 4.3.1.19 | pra:PALO_08915 or pra:PALO_08635 | -
5,10-Methylenetetrahydrofolate:glycine hydroxymethyltransferase | L-Serine + Tetrahydrofolate ⇌ H2O + Glycine + 5-10-Methylenetetrahydrofolate | cytosol | 2.1.2.1 | pra:PALO_08720 | -
Glycine-Cleavage Complex (Lipoylprotein), Mitochondrial | Glycine + H+ + Lipoylprotein ⇌ CO2 + S-Aminomethyldihydrolipoylprotein | cytosol | 1.4.4.2 | pra:PALO_07110 | -
S-Aminomethyldihydrolipoylprotein:(6S)-Tetrahydrofolate Aminomethyltransferase (Ammonia-Forming) | S-Aminomethyldihydrolipoylprotein + Tetrahydrofolate ⇌ NH3 + 5-10-Methylenetetrahydrofolate + Dihydrolipolprotein | cytosol | 2.1.2.10 | naj:B1756_10535 or pra:PALO_07100 | -
dihydrolipoylprotein:NAD+ oxidoreductase | Dihydrolipolprotein + NAD ⇌ Lipoylprotein + NADH + H+ | cytosol | 1.8.1.4 | pra:PALO_04850 or dru:Desru_3401 or mac:MA_1652 | -
3Php Transaminase | 2-Oxoglutarate + phosphoserine ⇌ 3-Phosphonooxypyruvate + L-Glutamate | cytosol | 2.6.1.52 | pra:PALO_08340 | -
Phosphoglycerate Dehydrogenase | NAD + 3-Phosphoglycerate ⇌ NADH + H+ + 3-Phosphonooxypyruvate | cytosol | 1.1.1.95 | pra:PALO_04585 | -
R09800 | Ectoine + H2O ⇌ (2S)-2-acetamido-4-aminobutanoate | cytosol | 3.5.4.44 | htq:FRZ44_35360 | -
D-Glycerate Dehydrogenase | Glycerate + NAD ⇌ Hydroxypyruvate + NADH + H+ | cytosol | 1.1.1.26, 1.1.1.29, 1.1.1.81 | pra:PALO_11045 | -
Homoserine Dehydrogenase | NAD + L-Homoserine ⇌ NADH + H+ + L-Aspartate4-semialdehyde | cytosol | 1.1.1.3 | pra:PALO_04665 | -
Aspartate-Semialdehyde Dehydrogenase | 4-Phospho-L-aspartate + NADPH + H+ ⇌ L-Aspartate4-semialdehyde + NADP + Phosphate | cytosol | 1.2.1.11 | pra:PALO_08975 | -
Homoserine Dehydrogenase | NADP + L-Homoserine ⇌ NADPH + H+ + L-Aspartate4-semialdehyde | cytosol | 1.1.1.3 | pra:PALO_04665 | -
Aspartate Kinase | ATP + L-Aspartate ⇌ ADP + 4-Phospho-L-aspartate | cytosol | 2.7.2.4 | pra:PALO_00150 | -
Creatine amidinohydrolase | Creatine + H2O → Urea + Sarcosine | cytosol | 3.5.3.3 | rsp:RSP_1752 | -

Subsystem: Glycine, serine and threonine metabolism